Cardiolipin Biosynthesis CL(a-13:0/a-17:0/i-13:0/a-13:0) (SMP0044414, PW045318)

Organism: Homo sapiens
Category: Disease

Description:
Cardiolipin (CL) is an important component of the inner mitochondrial membrane where it constitutes about 20% of the total lipid composition. It is essential for the optimal function of numerous enzymes that are involved in mitochondrial energy metabolism. (Wikipedia) Cardiolipin biosynthesis occurs mainly in the mitochondria, but there also exists an alternative synthesis route for CDP-diacylglycerol that takes place in the endoplasmic reticulum. This second route may supplement this pathway. All membrane-localized enzymes are coloured dark green in the image. First, dihydroxyacetone phosphate (or glycerone phosphate) from glycolysis is used by the cytosolic enzyme glycerol-3-phosphate dehydrogenase [NAD(+)] to synthesize sn-glycerol 3-phosphate. Second, the mitochondrial outer membrane enzyme glycerol-3-phosphate acyltransferase esterifies an acyl-group to the sn-1 position of sn-glycerol 3-phosphate to form 1-acyl-sn-glycerol 3-phosphate (lysophosphatidic acid or LPA). Third, the enzyme 1-acyl-sn-glycerol-3-phosphate acyltransferase converts LPA into phosphatidic acid (PA or 1,2-diacyl-sn-glycerol 3-phosphate) by esterifying an acyl-group to the sn-2 position of the glycerol backbone. PA is then transferred to the inner mitochondrial membrane to continue cardiolipin synthesis. Fourth, magnesium-dependent phosphatidate cytidylyltransferase catalyzes the conversion of PA into CDP-diacylglycerol. Fifth, CDP-diacylglycerol--glycerol-3-phosphate 3-phosphatidyltransferase synthesizes phosphatidylglycerophosphate (PGP). Sixth, phosphatidylglycerophosphatase and protein-tyrosine phosphatase dephosphorylates PGP to form phosphatidylglycerol (PG). Last, cardiolipin synthase catalyzes the synthesis of cardiolipin by transferring a phosphatidyl group from a second CDP-diacylglycerol to PG. It requires a divalent metal cation cofactor. Newly synthesized cardiolipins undergo remodeling, a process carried out by the enzyme tafazzin. A mutated tafazzin gene disrupts this post-synthetic remodeling and causes Barth syndrome (BTHS), an X-linked human disease (PMID: 16973164). BTHS patients seem to lack acyl specificity and consequently, many potential cardiolipin species can exist (PMID: 16226238).

Proteins:
Phosphatidate cytidylyltransferase 2 (CDS2, O95674); Cardiolipin synthase (CRLS1, Q9UJA2); CDP-diacylglycerol--glycerol-3-phosphate 3-phosphatidyltransferase, mitochondrial (PGS1, Q32NB8); Glycerol-3-phosphate acyltransferase 1, mitochondrial (GPAM, Q9HCL2); Glycerol-3-phosphate dehydrogenase [NAD(+)], cytoplasmic (GPD1, P21695); Phosphatidylglycerophosphatase and protein-tyrosine phosphatase 1 (PTPMT1, Q8WUK0); 1-acyl-sn-glycerol-3-phosphate acyltransferase epsilon (AGPAT5, Q9NUQ2)

Metabolites:
Anteisoheptadecanoyl-CoA; Anteisotridecanoyl-CoA; CDP-DG(a-13:0/a-17:0); CDP-DG(i-13:0/a-13:0); CL(a-13:0/a-17:0/i-13:0/a-13:0); Coenzyme A; Cytidine monophosphate; Cytidine triphosphate; Dihydroxyacetone phosphate; Glycerol 3-phosphate; Hydrogen Ion; LPA(a-13:0/0:0); NAD; NADH; PA(a-13:0/a-17:0); PG(a-13:0/a-17:0); PGP(a-13:0/a-17:0); Phosphate; Pyrophosphate; Water

Steps:
1. NADH + Dihydroxyacetone phosphate + Hydrogen Ion => NAD + Glycerol 3-phosphate; enzyme: Glycerol-3-phosphate dehydrogenase [NAD(+)], cytoplasmic (GPD1)
2. Anteisotridecanoyl-CoA + Glycerol 3-phosphate => Coenzyme A + LPA(a-13:0/0:0); enzyme: Glycerol-3-phosphate acyltransferase 1, mitochondrial (GPAM)
3. Anteisoheptadecanoyl-CoA + LPA(a-13:0/0:0) => Coenzyme A + PA(a-13:0/a-17:0); enzyme: 1-acyl-sn-glycerol-3-phosphate acyltransferase epsilon (AGPAT5)
4. Cytidine triphosphate + PA(a-13:0/a-17:0) => CDP-DG(a-13:0/a-17:0) + Pyrophosphate; enzyme: Phosphatidate cytidylyltransferase 2 (CDS2); EC 2.7.7.41
5. CDP-DG(a-13:0/a-17:0) + Glycerol 3-phosphate => Cytidine monophosphate + PGP(a-13:0/a-17:0); enzyme: CDP-diacylglycerol--glycerol-3-phosphate 3-phosphatidyltransferase, mitochondrial (PGS1); EC 2.7.8.5
6. Water + PGP(a-13:0/a-17:0) => PG(a-13:0/a-17:0) + Phosphate; enzyme: Phosphatidylglycerophosphatase and protein-tyrosine phosphatase 1 (PTPMT1)
7. PG(a-13:0/a-17:0) + CDP-DG(i-13:0/a-13:0) => CL(a-13:0/a-17:0/i-13:0/a-13:0) + Cytidine monophosphate; enzyme: Cardiolipin synthase (CRLS1)

Linked pathways:
Glycolysis via Dihydroxyacetone phosphate

References:
PMID 16678169, PMID 21173190, PMID 22409430, PMID 18238778, PMID 16460752, PMID 24549054, PMID 7772607, PMID 14702039, PMID 17974005